One subsystem of haeplu (asaldivar93/haematococcus_lacustris), a genome-scale metabolic model of an organism or community that the file does not name: 29 reactions and 11 genes.

1. alpha-Aminobutyryl histidine hydrolase, EC 3.4.13.18, 3.4.13.20, 3.4.13.3
   4-Aminobutanoate + L-Histidine -> H2O + Homocarnosine  (cytoplasm)

2. arginine deiminase, EC 3.5.3.6
   L-Arginine + H+ + H2O -> L-Citrulline + Ammonium  (cytoplasm)

3. arginine---tRNA ligase
   L-Arginine + ATP + tRNA(Arg) -> AMP + L-Arginyl-tRNA(Arg) + Diphosphate  (cytoplasm)

4. glutamate-5-semialdehyde dehydrogenase, EC 1.2.1.41
   L-Glutamate 5-phosphate + H+ + Nicotinamide adenine dinucleotide phosphate - reduced -> L-Glutamate 5-semialdehyde + Nicotinamide adenine dinucleotide phosphate + Phosphate  (cytoplasm)
   Genes: KAL6756121.1

5. Glutamate semialdehyde conversion
   L-Glutamate 5-semialdehyde <-> 1-Pyrroline-5-carboxylate + H+ + H2O  (cytoplasm)

6. pyrroline-5-carboxylate reductase, EC 1.5.1.2
   1-Pyrroline-5-carboxylate + 2 H+ + Nicotinamide adenine dinucleotide phosphate - reduced -> Nicotinamide adenine dinucleotide phosphate + L-Proline  (cytoplasm)
   Genes: KAL6764016.1 or KAL6764016.1

7. proline---tRNA ligase
   ATP + L-Proline + tRNA(Pro) -> AMP + Diphosphate + L-Prolyl-tRNA(Pro)  (cytoplasm)
   Genes: KAL6762886.1 or KAL6753740.1

8. glutamate-5-semialdehyde dehydrogenase, mitochondria, EC 1.2.1.41
   L-Glutamate 5-phosphate + H+ + Nicotinamide adenine dinucleotide phosphate - reduced -> L-Glutamate 5-semialdehyde + Nicotinamide adenine dinucleotide phosphate + Phosphate  (mitochondrion)
   Genes: KAL6756121.1

9. L-Ornithine:2-oxo-acid aminotransferase, EC 2.6.1.13
   2-Oxoglutarate + L-Ornithine <-> L-Glutamate 5-semialdehyde + L-Glutamate  (mitochondrion)
   Genes: KAL6751670.1

10. L-glutamate gamma-semialdehyde:NAD+ oxidoreductase
   L-Glutamate 5-semialdehyde + H2O + Nicotinamide adenine dinucleotide -> L-Glutamate + 2 H+ + Nicotinamide adenine dinucleotide - reduced  (mitochondrion)
   Genes: KAL6765529.1

11. acetylornithine transaminase, mitochondria
   N-Acetyl-L-glutamate 5-semialdehyde + L-Glutamate <-> N2-Acetyl-L-ornithine + 2-Oxoglutarate  (mitochondrion)
   Genes: KAL6751670.1

12. glutamate-5-semialdehyde dehydrogenase, glyoxysome, EC 1.2.1.41
   L-Glutamate 5-phosphate + H+ + Nicotinamide adenine dinucleotide phosphate - reduced -> L-Glutamate 5-semialdehyde + Nicotinamide adenine dinucleotide phosphate + Phosphate  (glyoxysome)
   Genes: KAL6756121.1

13. pyrroline-5-carboxylate reductase, mitochondria, EC 1.5.1.2
   1-Pyrroline-5-carboxylate + 2 H+ + Nicotinamide adenine dinucleotide phosphate - reduced -> Nicotinamide adenine dinucleotide phosphate + L-Proline  (mitochondrion)
   Genes: KAL6764016.1 or KAL6764016.1

14. L-Arginine amidinohydrolase
   L-Arginine + H+ + H2O -> L-Ornithine + Urea  (cytoplasm)

15. Urea amidohydrolase
   H+ + H2O + Urea -> CO2 + 2 Ammonium  (cytoplasm)

16. L-Phenylalanine:oxygen oxidoreductase (deaminating)
   H2O + O2 + L-Phenylalanine -> Hydrogen peroxide + Ammonium + Phenylpyruvate  (chloroplast)

17. trans-4-Hydroxy-L-proline:NADP+ 5-oxidoreductase
   trans-4-Hydroxy-L-proline (protein-linked) + Nicotinamide adenine dinucleotide phosphate -> 2 H+ + Nicotinamide adenine dinucleotide phosphate - reduced + 1-pyrroline-5-carboxylate  (cytoplasm)
   Genes: KAL6764016.1

18. L 1 Pyrroline 3 hydroxy 5 carboxylate spontaneous conversion to L 4 Hydroxyglutamate semialdehyde
   H+ + H2O + 1-pyrroline-5-carboxylate -> L-4-Hydroxyglutamate semialdehyde  (cytoplasm)

19. L 4 hydroxyglutamate semialdehyde dehydrogenase
   H2O + Nicotinamide adenine dinucleotide + L-4-Hydroxyglutamate semialdehyde -> 2 H+ + Nicotinamide adenine dinucleotide - reduced + L-erythro-4-Hydroxyglutamate  (cytoplasm)

20. L erythro 4 Hydroxyglutamate2 oxoglutarate aminotransferase, EC 2.6.1.23
   2-Oxoglutarate + L-erythro-4-Hydroxyglutamate -> L-Glutamate + (4R)-4-Hydroxy-2-oxoglutarate  (cytoplasm)

21. 4-hydroxy-2-oxoglutarate glyoxylate-lyase (pyruvate-forming)
   (4R)-4-Hydroxy-2-oxoglutarate <-> Glyoxylate + Pyruvate  (cytoplasm)

22. amino-acid N-acetyltransferase, EC 2.3.1.1
   Acetyl-CoA + L-Glutamate -> N-Acetyl-L-glutamate + Coenzyme A + H+  (cytoplasm)
   Genes: KAL6752404.1

23. acetylglutamate kinase, EC 2.7.2.8
   N-Acetyl-L-glutamate + ATP -> N-Acetyl-L-glutamyl 5-phosphate + ADP  (cytoplasm)
   Genes: KAL6764872.1

24. acetylornithine transaminase, EC 2.6.1.11
   N-Acetyl-L-glutamate 5-semialdehyde + L-Glutamate <-> N2-Acetyl-L-ornithine + 2-Oxoglutarate  (cytoplasm)
   Genes: KAL6751670.1

25. acetylornithine deacetylase aminoacylase
   N2-Acetyl-L-ornithine + H2O -> Acetate + L-Ornithine  (cytoplasm)
   Genes: KAL6765811.1

26. glutamate N-acetyltransferase
   N2-Acetyl-L-ornithine + L-Glutamate -> N-Acetyl-L-glutamate + L-Ornithine  (cytoplasm)
   Genes: KAL6762241.1

27. carbamoyl-phosphate:N2-acetyl-L-ornithine carbamoyltransferase
   N2-Acetyl-L-ornithine + Carbamoyl phosphate <-> H+ + Phosphate + accitl  (cytoplasm)
   Genes: KAL6755068.1

28. N-acetyl-L-citrulline amidohydrolase
   H+ + H2O + accitl -> Acetate + L-Citrulline  (cytoplasm)
   Genes: KAL6765811.1

29. trans-4-Hydroxy-L-proline:NADP+ 5-oxidoreductase
   trans-4-Hydroxy-L-proline (protein-linked) + Nicotinamide adenine dinucleotide -> 2 H+ + Nicotinamide adenine dinucleotide - reduced + 1-pyrroline-5-carboxylate  (cytoplasm)
   Genes: KAL6764016.1

Genes: KAL6752404.1, KAL6764872.1, KAL6765811.1, KAL6751670.1, KAL6756121.1, KAL6762241.1, KAL6764016.1, KAL6762886.1, KAL6753740.1, KAL6755068.1, KAL6765529.1

Subsystem: G_Arginine and proline metabolism